GCF_001423465 (apachecolab/GEM-Generation-Pipeline): Transport
Organism: an organism or community that the file does not name
121 reactions and 117 genes.
The model file names no subsystems; reactions are grouped by the subsystem or pathway that their identifiers have in BiGG, VMH, KEGG or MetaCyc, so a group may be only a fragment of its pathway.

reaction | equation | compartment | EC | gene rule | PMID
2PGLYCt6: 2 Phosphoglycolate transport inout via proton symport | 2-Phosphoglycolate [extracellular space] + H+ [extracellular space] ⇌ 2-Phosphoglycolate [cytosol] + H+ [cytosol] | several | - | - | -
4HBAt: MNXR68734 | 4-Hydroxy-benzyl alcohol [extracellular space] ⇌ 4-Hydroxy-benzyl alcohol [cytosol] | several | - | - | -
ACGApts: N-Acetyl-D-glucosamine transport via PEP:Pyr PTS | N-Acetyl-D-glucosamine [extracellular space] + Phosphoenolpyruvate [cytosol] → N-Acetyl-D-glucosamine 6-phosphate [cytosol] + Pyruvate [cytosol] | several | - | WP_049861579.1 and WP_056845019.1 | -
GALpts: Galactose transport via PTS | D-Galactose [extracellular space] + Phosphoenolpyruvate [cytosol] ⇌ D-Galactose 6-phosphate [cytosol] + Pyruvate [cytosol] | several | - | WP_049861579.1 and WP_056845019.1 | -
ALAabc: L-alanine transport via ABC system | L-Alanine [extracellular space] + ATP [cytosol] + H2O [cytosol] → ADP [cytosol] + L-Alanine [cytosol] + H+ [cytosol] + Phosphate [cytosol] | several | - | WP_049860425.1 or WP_056844527.1 or WP_090360605.1 or (WP_056842609.1 and WP_056842611.1 and WP_056842612.1) | -
ARBT6Pt | Arbutin 6-phosphate [extracellular space] ⇌ Arbutin 6-phosphate [cytosol] | several | - | - | -
ARBTpts: Arbutin transport via PEPPyr PTS | Arbutin [extracellular space] + Phosphoenolpyruvate [cytosol] → Arbutin 6-phosphate [cytosol] + Pyruvate [cytosol] | several | - | WP_049861579.1 or (WP_049861579.1 and WP_056845019.1) | -
ASCBpts: L-ascorbate transport via PEP:Pyr PTS | L-Ascorbate [extracellular space] + Phosphoenolpyruvate [cytosol] → L-ascorbate-6-phosphate [cytosol] + Pyruvate [cytosol] | several | - | WP_049861579.1 and WP_056845019.1 | -
ASO3tex_1: Arsenite transport via diffusion (extracellular to cytoplasm) | Arsenite [cytosol] ⇌ Arsenite [extracellular space] | several | - | WP_056843027.1 | -
ASO4t: Arsenate transporter | Arsenate [cytosol] → Arsenate [extracellular space] | several | - | WP_056843027.1 | -
ASPabc: L-aspartate transport via ABC system | L-Aspartate [extracellular space] + ATP [cytosol] + H2O [cytosol] → ADP [cytosol] + L-Aspartate [cytosol] + H+ [cytosol] + Phosphate [cytosol] | several | 3.6.3.21 | WP_049860425.1 or WP_056844527.1 or WP_090360605.1 or (WP_049860425.1 and WP_056844527.1) or (WP_056842409.1 and WP_056844603.1) | -
BUTSabc: Butanesulfonate transport via ABC system | ATP [cytosol] + Butanesulfonate [extracellular space] + H2O [cytosol] → ADP [cytosol] + Butanesulfonate [cytosol] + H+ [cytosol] + Phosphate [cytosol] | several | - | WP_056842248.1 and WP_056843236.1 and WP_056845124.1 | -
CD2t4: Cadminum transport out via antiport | Cadmium [cytosol] + H+ [extracellular space] + Potassium [extracellular space] → Cadmium [extracellular space] + H+ [cytosol] + Potassium [cytosol] | several | - | WP_056842640.1 | -
Kt1: Potassium transport via uniport (facilitated diffusion) | Potassium [extracellular space] ⇌ Potassium [cytosol] | several | - | WP_056843521.1 | -
CHLabc: Choline transport via ABC system | ATP [cytosol] + Choline [extracellular space] + H2O [cytosol] → ADP [cytosol] + Choline [cytosol] + H+ [cytosol] + Phosphate [cytosol] | several | - | WP_056842422.1 | -
CHOLSabc_1: Choline sulfate transport in via ABC system | ATP [cytosol] + Choline sulfate [extracellular space] + H2O [cytosol] → ADP [cytosol] + Choline sulfate [cytosol] + H+ [cytosol] + Phosphate [cytosol] | several | - | WP_056842422.1 | -
CHSTEROLt_1: MNXR1163 | ATP [cytosol] + Chsterol c [extracellular space] + H2O [cytosol] → ADP [cytosol] + Chsterol c [cytosol] + H+ [cytosol] + Phosphate [cytosol] | several | - | - | -
CITt14: Citrate transport in via Ca complex | Calcium [extracellular space] + Citrate [extracellular space] + H+ [extracellular space] → Calcium [cytosol] + Citrate [cytosol] + H+ [cytosol] | several | - | WP_056842606.1 | -
CSNt2: Cytosine transport in via proton symport | Cytosine [extracellular space] + H+ [extracellular space] → Cytosine [cytosol] + H+ [cytosol] | several | - | WP_049860052.1 or WP_056844394.1 | -
CYSabc: L-cysteine transport via ABC system | ATP [cytosol] + L-Cysteine [extracellular space] + H2O [cytosol] → ADP [cytosol] + L-Cysteine [cytosol] + H+ [cytosol] + Phosphate [cytosol] | several | 3.6.3.21 | WP_049860425.1 or WP_056844527.1 or WP_090360605.1 or (WP_056842571.1 and WP_090360605.1) | -
Clt: Major Facilitator(MFS) TCDB:2.A.1.14.6 | Chloride [extracellular space] ⇌ Chloride [cytosol] | several | - | WP_056843721.1 | -
Cut1: Copper export via ATPase | ATP [cytosol] + Copper [cytosol] + H2O [cytosol] → ADP [cytosol] + Copper [extracellular space] + H+ [cytosol] + Phosphate [cytosol] | several | 3.6.3.4 | WP_056843409.1 or WP_056844593.1 | -
DIPEPabc1: Dipeptide transport via ABC system  ala asp | Ala L asp L [extracellular space] + ATP [cytosol] + H2O [cytosol] → ADP [cytosol] + Ala L asp L [cytosol] + H+ [cytosol] + Phosphate [cytosol] | several | - | WP_056842438.1 and WP_056845188.1 | -
DIPEPabc10: Dipeptide transport via ABC system  gly glu | ATP [cytosol] + Gly glu L [extracellular space] + H2O [cytosol] → ADP [cytosol] + Gly glu L [cytosol] + H+ [cytosol] + Phosphate [cytosol] | several | - | WP_056842438.1 and WP_056845188.1 | -
DIPEPabc12: Dipeptide transport via ABC system  met ala | ATP [cytosol] + H2O [cytosol] + Met L ala L C8H16N2O3S [extracellular space] → ADP [cytosol] + H+ [cytosol] + Met L ala L C8H16N2O3S [cytosol] + Phosphate [cytosol] | several | - | WP_056842438.1 and WP_056845188.1 | -
DIPEPabc13: Dipeptide transport via ABC system  gly asp | ATP [cytosol] + Gly asp L [extracellular space] + H2O [cytosol] → ADP [cytosol] + Gly asp L [cytosol] + H+ [cytosol] + Phosphate [cytosol] | several | - | WP_056842438.1 and WP_056845188.1 | -
DIPEPabc14: Dipeptide transport via ABC system  gly pro L | ATP [cytosol] + Gly pro L C7H12N2O3 [extracellular space] + H2O [cytosol] → ADP [cytosol] + Gly pro L C7H12N2O3 [cytosol] + H+ [cytosol] + Phosphate [cytosol] | several | - | WP_056842438.1 and WP_056845188.1 | -
DIPEPabc15: Dipeptide transport via ABC system  cgly | ATP [cytosol] + Cys Gly [extracellular space] + H2O [cytosol] → ADP [cytosol] + Cys Gly [cytosol] + H+ [cytosol] + Phosphate [cytosol] | several | - | WP_056842438.1 and WP_056845188.1 | -
DIPEPabc3: Dipeptide transport via ABC system  ala glu | Ala L glu L [extracellular space] + ATP [cytosol] + H2O [cytosol] → ADP [cytosol] + Ala L glu L [cytosol] + H+ [cytosol] + Phosphate [cytosol] | several | - | WP_056842438.1 and WP_056845188.1 | -
DIPEPabc8: Dipeptide transport via ABC system  gly asn | ATP [cytosol] + Gly asn L [extracellular space] + H2O [cytosol] → ADP [cytosol] + Gly asn L [cytosol] + H+ [cytosol] + Phosphate [cytosol] | several | - | WP_056842438.1 and WP_056845188.1 | -
DRU1Ptex: S-methyl-5-thio-D-ribose 1-phosphate transport via diffusion | 5-Methylthio-5-deoxy-D-ribulose 1-phosphate [cytosol] → 5-Methylthio-5-deoxy-D-ribulose 1-phosphate [extracellular space] | several | - | - | -
DXYLUDtex: 1-deoxy-d-xyluose transport | 1-deoxy-D-xylulose [extracellular space] ⇌ 1-deoxy-D-xylulose [periplasm] | several | - | - | -
ETHSabc: Ethanesulfonate transport via ABC system | ATP [cytosol] + Ethanesulfonate [extracellular space] + H2O [cytosol] → ADP [cytosol] + Ethanesulfonate [cytosol] + H+ [cytosol] + Phosphate [cytosol] | several | - | WP_056842248.1 and WP_056843236.1 and WP_056845124.1 | -
FE2abc: Iron (II) transport via ABC system | ATP [cytosol] + Fe2+ [extracellular space] + H2O [cytosol] → ADP [cytosol] + Fe2+ [cytosol] + H+ [cytosol] + Phosphate [cytosol] | several | - | WP_049861908.1 or WP_056845138.1 | -
FE3abc: Iron (III) transport via ABC system | ATP [cytosol] + Iron (Fe3+) [extracellular space] + H2O [cytosol] → ADP [cytosol] + Iron (Fe3+) [cytosol] + H+ [cytosol] + Phosphate [cytosol] | several | 3.6.3.30 | WP_056843588.1 or WP_082223560.1 | -
FE3t: Ferric iron uptake, plasma membrane | Iron (Fe3+) [extracellular space] ⇌ Iron (Fe3+) [cytosol] | several | - | WP_049859440.1 or (WP_056842831.1 and WP_056842832.1) | -
FORt2: Formate transport in via proton symport | Formate [extracellular space] + H+ [extracellular space] → Formate [cytosol] + H+ [cytosol] | several | - | WP_056845306.1 | -
FRUpts: D-fructose transport via PEP:Pyr PTS | D-Fructose [extracellular space] + Phosphoenolpyruvate [cytosol] → D-Fructose 1-phosphate [cytosol] + Pyruvate [cytosol] | several | - | WP_049860578.1 or (WP_049861579.1 and WP_056845019.1) | -
GALCTNt2r: D-galactonate transport via proton symport, reversible | D-Galactonate [extracellular space] + H+ [extracellular space] → D-Galactonate [cytosol] + H+ [cytosol] | several | - | WP_056842737.1 | -
GALTpts: Galactitol transport via PEP:Pyr PTS | Galactitol [extracellular space] + Phosphoenolpyruvate [cytosol] → Galactitol 1-phosphate [cytosol] + Pyruvate [cytosol] | several | - | WP_049861579.1 and WP_056845019.1 | -
GALURt2r: D-galacturonate transport via proton symport, reversible | D-Galacturonate [extracellular space] + H+ [extracellular space] → D-Galacturonate [cytosol] + H+ [cytosol] | several | - | WP_056842737.1 | -
GAMpts: D-glucosamine transport via PEP:Pyr PTS | D-Glucosamine [extracellular space] + Phosphoenolpyruvate [cytosol] → D-Glucosamine 6-phosphate [cytosol] + Pyruvate [cytosol] | several | - | WP_049861579.1 and WP_056845019.1 | -
GLCURt2r: D-glucuronate transport via proton symport, reversible | D-Glucuronate [extracellular space] + H+ [extracellular space] → D-Glucuronate [cytosol] + H+ [cytosol] | several | - | WP_056842737.1 | -
GLCabc: D-glucose transport via ABC system | ATP [cytosol] + D-Glucose [extracellular space] + H2O [cytosol] → ADP [cytosol] + D-Glucose [cytosol] + H+ [cytosol] + Phosphate [cytosol] | several | 3.6.3.17 | WP_043189238.1 or WP_056842632.1 or (WP_049858856.1 and WP_056843586.1) | -
GLCpts: D-glucose transport via PEP:Pyr PTS | D-Glucose [extracellular space] + Phosphoenolpyruvate [cytosol] → D-Glucose 6-phosphate [cytosol] + Pyruvate [cytosol] | several | - | WP_049861579.1 and WP_056845019.1 | -
GLNabc: L-glutamine transport via ABC system | ATP [cytosol] + L-Glutamine [extracellular space] + H2O [cytosol] → ADP [cytosol] + L-Glutamine [cytosol] + H+ [cytosol] + Phosphate [cytosol] | several | 3.6.3.21 | WP_049860425.1 or WP_049860794.1 or WP_056844527.1 or WP_090360605.1 or (WP_049860794.1 and WP_056842409.1) or (WP_056842661.1 and WP_056844527.1) or (WP_056843985.1 and WP_056844603.1) or (WP_056844527.1 and WP_056844749.1) or (WP_056842400.1 and WP_056842401.1 and WP_056842402.1 and WP_162240074.1) | -
GLUabc: L-glutamate transport via ABC system | ATP [cytosol] + L-Glutamate [extracellular space] + H2O [cytosol] → ADP [cytosol] + L-Glutamate [cytosol] + H+ [cytosol] + Phosphate [cytosol] | several | 3.6.3.21 | WP_049860425.1 or WP_056844527.1 or WP_090360605.1 or (WP_049860425.1 and WP_056844527.1) or (WP_056842409.1 and WP_056844603.1) or (WP_056844527.1 and WP_082484363.1) | -
GLUt4: Na+/glutamate symport | L-Glutamate [extracellular space] + Sodium [extracellular space] → L-Glutamate [cytosol] + Sodium [cytosol] | several | - | WP_056844477.1 | -
GLYBabc: Glycine betaine transport via ABC system | ATP [cytosol] + Glycine betaine [extracellular space] + H2O [cytosol] → ADP [cytosol] + Glycine betaine [cytosol] + H+ [cytosol] + Phosphate [cytosol] | several | - | WP_056842422.1 or WP_056844022.1 or (WP_049861732.1 and WP_056844445.1) | -
GLYC3Pabc: Sn-Glycerol 3-phosphate transport via ABC system | ATP [cytosol] + Glycerol 3-phosphate [extracellular space] + H2O [cytosol] → ADP [cytosol] + Glycerol 3-phosphate [cytosol] + H+ [cytosol] + Phosphate [cytosol] | several | 3.6.3.20 | WP_056842632.1 or (WP_056842631.1 and WP_056842633.1) | -
GLYabcpp: Glycine transport via ABC system | ATP [cytosol] + Glycine [periplasm] + H2O [cytosol] → ADP [cytosol] + Glycine [cytosol] + H+ [cytosol] + Phosphate [cytosol] | several | - | WP_049861817.1 and WP_056844939.1 and WP_056844940.1 and WP_056844941.1 | -
GTHRDt2_1: Glutathione transport | ATP [cytosol] + Reduced glutathione [extracellular space] + H2O [cytosol] → ADP [cytosol] + Reduced glutathione [cytosol] + H+ [cytosol] + Phosphate [cytosol] | several | - | WP_056842435.1 or WP_056844527.1 or WP_090360605.1 or (WP_043190850.1 and WP_056842435.1) or (WP_049858630.1 and WP_056842439.1) or (WP_056842435.1 and WP_082484533.1) or (WP_043190850.1 and WP_056842435.1 and WP_082484533.1) | -
H2St1: H2s transport (diffusion) | Hydrogen sulfide [cytosol] ⇌ Hydrogen sulfide [extracellular space] | several | - | none (spontaneous) | -
HEMEti: Heme transport via ABC system | ATP [cytosol] + H2O [cytosol] + Protoheme [extracellular space] → ADP [cytosol] + H+ [cytosol] + Protoheme [cytosol] + Phosphate [cytosol] | several | 3.6.3.41 | WP_056843528.1 | -
HGt: Mercury transport | Mercury charged 2 [extracellular space] ⇌ Mercury charged 2 [cytosol] | several | - | WP_056844593.1 | -
HIAt: THIA Transport | 3-[(3aS,4S,5R,7aS)-5-hydroxy-7a-methyl-1-oxo-octahydro-1H-indene-4-carboxylate [extracellular space] ⇌ 3-[(3aS,4S,5R,7aS)-5-hydroxy-7a-methyl-1-oxo-octahydro-1H-indene-4-carboxylate [cytosol] | several | - | - | -
HISabc: L-histidine transport via ABC system | ATP [cytosol] + H2O [cytosol] + L-Histidine [extracellular space] → ADP [cytosol] + H+ [cytosol] + L-Histidine [cytosol] + Phosphate [cytosol] | several | 3.6.3.21 | WP_049860425.1 or WP_049861470.1 or WP_049861472.1 or WP_049861474.1 or WP_056843326.1 or WP_056844527.1 or WP_090360605.1 | -
HPACt2r: Ydroxyphenylacetate transport in via proton symporter | 4-Hydroxyphenylacetate [extracellular space] + H+ [extracellular space] → 4-Hydroxyphenylacetate [cytosol] + H+ [cytosol] | several | - | - | -
ILEabc: L-isoleucine transport via ABC system | ATP [cytosol] + H2O [cytosol] + L-Isoleucine [extracellular space] → ADP [cytosol] + H+ [cytosol] + L-Isoleucine [cytosol] + Phosphate [cytosol] | several | - | WP_049860425.1 or WP_056844527.1 or WP_090360605.1 or (WP_056842609.1 and WP_056842611.1 and WP_056842612.1) | -
INSTabc: Inositol transport in via ABC transport | ATP [cytosol] + H2O [cytosol] + Myo-Inositol [extracellular space] → ADP [cytosol] + H+ [cytosol] + Myo-Inositol [cytosol] + Phosphate [cytosol] | several | - | WP_056843242.1 | -
INSTt2: Inositol transport in via proton symport | H+ [extracellular space] + Myo-Inositol [extracellular space] → H+ [cytosol] + Myo-Inositol [cytosol] | several | - | WP_049859152.1 | -
ISTNTabc: Isethionate transport via ABC system | ATP [cytosol] + H2O [cytosol] + Isethionate [extracellular space] → ADP [cytosol] + H+ [cytosol] + Isethionate [cytosol] + Phosphate [cytosol] | several | - | WP_056842248.1 and WP_056843236.1 and WP_056845124.1 | -
LCTSabc: Lactose transport via ABC system (import) | ATP [cytosol] + H2O [cytosol] + Lactose [extracellular space] → ADP [cytosol] + H+ [cytosol] + Lactose [cytosol] + Phosphate [cytosol] | several | - | WP_043189238.1 | -
LCYSTabc: Cysteate transport via ABC system | L-Cysteate [extracellular space] + ATP [cytosol] + H2O [cytosol] → L-Cysteate [cytosol] + ADP [cytosol] + H+ [cytosol] + Phosphate [cytosol] | several | - | WP_056842248.1 and WP_056843236.1 and WP_056845124.1 | -
LEUabc: L-leucine transport via ABC system | ATP [cytosol] + H2O [cytosol] + L-Leucine [extracellular space] → ADP [cytosol] + H+ [cytosol] + L-Leucine [cytosol] + Phosphate [cytosol] | several | - | WP_049860425.1 or WP_056844527.1 or WP_090360605.1 or (WP_056842609.1 and WP_056842611.1 and WP_056842612.1) | -
LYSt3r: L lysine transport out via proton antiport reversible | H+ [extracellular space] + L-Lysine [cytosol] → H+ [cytosol] + L-Lysine [extracellular space] | several | - | WP_056843659.1 or WP_056843677.1 or WP_056844978.1 | -
L_LACt3: L LACt3 | H+ [extracellular space] + L-Lactate [cytosol] → H+ [cytosol] + L-Lactate [extracellular space] | several | - | WP_056843147.1 | -
MALTHPabc | ATP [cytosol] + H2O [cytosol] + Maltoheptaose [extracellular space] → ADP [cytosol] + H+ [cytosol] + Maltoheptaose [cytosol] + Phosphate [cytosol] | several | - | WP_049858856.1 and WP_056843586.1 | -
MALTHXabc: Maltohexaose transport via ABC system | ATP [cytosol] + H2O [cytosol] + Maltohexaose [extracellular space] → ADP [cytosol] + H+ [cytosol] + Maltohexaose [cytosol] + Phosphate [cytosol] | several | - | WP_049858856.1 and WP_056843586.1 | -
MALTTRabc: Maltotriose transport via ABC system | ATP [cytosol] + H2O [cytosol] + Maltotriose [extracellular space] → ADP [cytosol] + H+ [cytosol] + Maltotriose [cytosol] + Phosphate [cytosol] | several | 3.6.3 | WP_049858856.1 and WP_056843586.1 | -
MALTabc: Maltose transport via ABC system | ATP [cytosol] + H2O [cytosol] + Maltose [extracellular space] → ADP [cytosol] + H+ [cytosol] + Maltose [cytosol] + Phosphate [cytosol] | several | 3.6.3.19 | WP_043189238.1 or WP_049858856.1 or WP_049858857.1 or WP_056842632.1 or WP_056843586.1 or (WP_049858856.1 and WP_056843586.1) | -
MALTpts: Maltose transport via PEP:Pyr PTS | Maltose [extracellular space] + Phosphoenolpyruvate [cytosol] → Maltose 6'-phosphate [cytosol] + Pyruvate [cytosol] | several | - | WP_049861579.1 and WP_056845019.1 | -
MANpts: D-mannose transport via PEP:Pyr PTS | D-Mannose [extracellular space] + Phosphoenolpyruvate [cytosol] → D-Mannose 6-phosphate [cytosol] + Pyruvate [cytosol] | several | - | WP_049861579.1 and WP_056845019.1 | -
METDabc: D-methionine transport via ABC system | ATP [cytosol] + H2O [cytosol] + D-Methionine [extracellular space] → ADP [cytosol] + H+ [cytosol] + D-Methionine [cytosol] + Phosphate [cytosol] | several | - | WP_049861483.1 or WP_056844468.1 or WP_090360605.1 | -
METSRabc: L methionine R oxide transport via ABC system | ATP [cytosol] + H2O [cytosol] + L methionine R oxide [extracellular space] → ADP [cytosol] + H+ [cytosol] + L methionine R oxide [cytosol] + Phosphate [cytosol] | several | - | WP_056844468.1 or WP_090360605.1 | -
METSabc: L methionine S oxide transport via ABC system | ATP [cytosol] + H2O [cytosol] + L Methionine S oxide [extracellular space] → ADP [cytosol] + H+ [cytosol] + L Methionine S oxide [cytosol] + Phosphate [cytosol] | several | - | WP_056844468.1 or WP_090360605.1 | -
METabc: L-methionine transport via ABC system | ATP [cytosol] + H2O [cytosol] + L-Methionine [extracellular space] → ADP [cytosol] + H+ [cytosol] + L-Methionine [cytosol] + Phosphate [cytosol] | several | - | WP_049860425.1 or WP_056844468.1 or WP_056844527.1 or WP_090360605.1 | -
MGt5: Magnesium transport in/out via permease (no H+) | Magnesium [cytosol] ⇌ Magnesium [extracellular space] | several | - | WP_043190299.1 or WP_056843602.1 | -
MNL1P_Et: D-Mannitol 1-phosphate transport (transport mechanism unknown - evidence from biolog data) | D-Mannitol 1-phosphate [extracellular space] ⇌ D-Mannitol 1-phosphate [cytosol] | several | - | - | -
MNLpts: Mannitol transport via PEP:Pyr PTS | D-Mannitol [extracellular space] + Phosphoenolpyruvate [cytosol] → D-Mannitol 1-phosphate [cytosol] + Pyruvate [cytosol] | several | - | WP_049861579.1 and WP_056845019.1 | -
MNabc: Manganese transport via ABC system | ATP [cytosol] + H2O [cytosol] + Manganese [extracellular space] → ADP [cytosol] + H+ [cytosol] + Manganese [cytosol] + Phosphate [cytosol] | several | 3.6.3.35 | WP_056843958.1 | -
MNt2: Manganese transport in via proton symport | H+ [extracellular space] + Manganese [extracellular space] → H+ [cytosol] + Manganese [cytosol] | several | - | WP_049860142.1 | -
MSO3abc: Methanesulfonate transport via ABC system | ATP [cytosol] + H2O [cytosol] + Methanesulfonate [extracellular space] → ADP [cytosol] + H+ [cytosol] + Methanesulfonate [cytosol] + Phosphate [cytosol] | several | - | WP_056842248.1 and WP_056843236.1 and WP_056845124.1 | -
NIabc: Nickel transport via ABC system | ATP [cytosol] + H2O [cytosol] + Nickel [extracellular space] → ADP [cytosol] + H+ [cytosol] + Nickel [cytosol] + Phosphate [cytosol] | several | 3.6.3.24 | WP_056842437.1 or WP_056843344.1 | -
OCDCAt2pp: Octadecanoate transport via proton symport | H+ [periplasm] + Octadecanoate (n-C18:0) [periplasm] → H+ [cytosol] + Octadecanoate (n-C18:0) [cytosol] | several | - | WP_049859972.1 | -
OCDCEAt2pp: Octadecenoate transport via proton symport | H+ [periplasm] + Octadecenoate (n-C18:1) [periplasm] → H+ [cytosol] + Octadecenoate (n-C18:1) [cytosol] | several | - | WP_049859972.1 | -
PIabc: Phosphate transport via ABC system | ATP [cytosol] + H2O [cytosol] + Phosphate [extracellular space] → ADP [cytosol] + H+ [cytosol] + 2 Phosphate [cytosol] | several | 3.6.3.27 | WP_010210300.1 or WP_049860387.1 or WP_236707062.1 | -
PIt7: Phosphate transport in/out via three Na+ symporter | 3 Sodium [extracellular space] + Phosphate [extracellular space] → 3 Sodium [cytosol] + Phosphate [cytosol] | several | - | WP_049860569.1 | -
PPAP_Et: Propanoyl phosphate transport (transport mechanism unknown - evidence from biolog data) | Propanoyl phosphate [extracellular space] ⇌ Propanoyl phosphate [cytosol] | several | - | - | -
PROabc: L-proline transport via ABC system | ATP [cytosol] + H2O [cytosol] + L-Proline [extracellular space] → ADP [cytosol] + H+ [cytosol] + Phosphate [cytosol] + L-Proline [cytosol] | several | - | WP_049860425.1 or WP_056844022.1 or WP_056844527.1 or WP_082223560.1 or WP_090360605.1 or (WP_049861732.1 and WP_056844445.1) | -
PSER_Dt6: D O Phosphoserine transport inout via proton symport | H+ [extracellular space] + D-O-Phosphoserine [extracellular space] ⇌ H+ [cytosol] + D-O-Phosphoserine [cytosol] | several | - | - | -
PTRCabc: Putrescine transport via ABC system | ATP [cytosol] + H2O [cytosol] + Putrescine [extracellular space] → ADP [cytosol] + H+ [cytosol] + Phosphate [cytosol] + Putrescine [cytosol] | several | 3.6.3.31 | WP_049860266.1 or WP_056842457.1 or WP_056842784.1 or WP_056843273.1 or WP_056843275.1 or (WP_056842742.1 and WP_056843589.1) or (WP_056842743.1 and WP_056843588.1) | -
AGMPTRCtpp: Agmatine/putrescine antiporter (periplasm) | Agmatine [periplasm] + Putrescine [cytosol] ⇌ Agmatine [cytosol] + Putrescine [periplasm] | several | - | - | -
RIBabc: D-ribose transport via ABC system | ATP [cytosol] + H2O [cytosol] + D-Ribose [extracellular space] → ADP [cytosol] + H+ [cytosol] + Phosphate [cytosol] + D-Ribose [cytosol] | several | 3.6.3.17 | WP_043189238.1 or WP_056842632.1 or WP_056843051.1 or WP_056844028.1 or (WP_049858856.1 and WP_056843586.1) | -
RMN_Et: L-Rhamnose transport (transport mechanism unknown - evidence from biolog data) | L-Rhamnose [extracellular space] ⇌ L-Rhamnose [cytosol] | several | - | - | -
RMNabc: L-rhamnose transport (ATP-dependent) | ATP [cytosol] + H2O [cytosol] + L-Rhamnose [extracellular space] → ADP [cytosol] + H+ [cytosol] + Phosphate [cytosol] + L-Rhamnose [cytosol] | several | - | WP_056845188.1 and WP_082484729.1 | -
RNAMtex: Nicotinamide riboside transport into periplasm | N Ribosylnicotinamide [extracellular space] → N Ribosylnicotinamide [periplasm] | several | - | - | -
RNAMtpp: Nicotinamide riboside transport | N Ribosylnicotinamide [periplasm] → N Ribosylnicotinamide [cytosol] | several | - | WP_056842417.1 | -
SMIA1abc: Siderophore Mediated Iron Acquisition: Staphyloferrin A transport via ABC | ATP [cytosol] + H2O [cytosol] + Iron bound extracellular staphyloferrin B [extracellular space] → ADP [cytosol] + Fe2+ [cytosol] + H+ [cytosol] + Phosphate [cytosol] + Staphyloferrin B [cytosol] | several | - | - | -
STFRNBt | Staphyloferrin B [cytosol] → Staphyloferrin B [extracellular space] | several | - | WP_056844487.1 | -
SO4t2: Sulfate transport in via proton symport | H+ [extracellular space] + Sulfate [extracellular space] → H+ [cytosol] + Sulfate [cytosol] | several | - | WP_049861053.1 or WP_056842588.1 | -
SPMDabc: Spermidine transport via ABC system | ATP [cytosol] + H2O [cytosol] + Spermidine [extracellular space] → ADP [cytosol] + H+ [cytosol] + Phosphate [cytosol] + Spermidine [cytosol] | several | 3.6.3.31 | WP_056842742.1 or WP_056842784.1 or WP_056843273.1 or (WP_056842743.1 and WP_056843588.1) | -
SUCRabcpp_syn: Sucrose ABC transporter (periplasm) | ATP [cytosol] + H2O [cytosol] + Sucrose [periplasm] → ADP [cytosol] + H+ [cytosol] + Phosphate [cytosol] + Sucrose [cytosol] | several | - | WP_049858856.1 | -
SUCpts: Sucrose transport via PEP:Pyr PTS | Phosphoenolpyruvate [cytosol] + Sucrose [extracellular space] → Pyruvate [cytosol] + Sucrose 6-phosphate [cytosol] | several | - | WP_049861579.1 and WP_056845019.1 | -
SULAabc: Sulfoacetate transport via ABC system | ATP [cytosol] + H2O [cytosol] + Sulfoacetate [extracellular space] → ADP [cytosol] + H+ [cytosol] + Phosphate [cytosol] + Sulfoacetate [cytosol] | several | - | WP_056842248.1 and WP_056843236.1 and WP_056845124.1 | -
SULabc: Sulfate transport via ABC system | ATP [cytosol] + H2O [cytosol] + Sulfate [extracellular space] → ADP [cytosol] + H+ [cytosol] + Phosphate [cytosol] + Sulfate [cytosol] | several | 3.6.3.25 | WP_043189662.1 or WP_049859008.1 or WP_049862300.1 or WP_056842742.1 or WP_056842784.1 | -
TAURabc: Taurine transport via ABC system | ATP [cytosol] + H2O [cytosol] + Taurine [extracellular space] → ADP [cytosol] + H+ [cytosol] + Phosphate [cytosol] + Taurine [cytosol] | several | 3.6.3.36 | WP_049859942.1 or WP_056844724.1 or WP_056845125.1 or (WP_056842248.1 and WP_056843334.1) or (WP_056842248.1 and WP_056843346.1) or (WP_056842248.1 and WP_056843236.1 and WP_056845124.1) | -
TREabc: Trehalose  transport via ABC system | ATP [cytosol] + H2O [cytosol] + Trehalose [extracellular space] → ADP [cytosol] + H+ [cytosol] + Phosphate [cytosol] + Trehalose [cytosol] | several | - | WP_049858856.1 and WP_056843586.1 | -
TREpts: Trehalose transport via PEP:Pyr PTS | Phosphoenolpyruvate [cytosol] + Trehalose [extracellular space] → Pyruvate [cytosol] + Alpha,alpha'-Trehalose 6-phosphate [cytosol] | several | 2.7.1.69 | WP_049861579.1 and WP_056845019.1 | -
TSULabc: Thiosulfate transport via ABC system | ATP [cytosol] + H2O [cytosol] + Thiosulfate [extracellular space] → ADP [cytosol] + H+ [cytosol] + Phosphate [cytosol] + Thiosulfate [cytosol] | several | 3.6.3.25 | WP_043189662.1 or WP_056842784.1 | -
URAt2: Uracil transport in via proton symport | H+ [extracellular space] + Uracil [extracellular space] → H+ [cytosol] + Uracil [cytosol] | several | - | WP_049860052.1 | -
VALabc: L-valine transport via ABC system | ATP [cytosol] + H2O [cytosol] + L-Valine [extracellular space] → ADP [cytosol] + H+ [cytosol] + Phosphate [cytosol] + L-Valine [cytosol] | several | - | WP_049860425.1 or WP_056844527.1 or WP_090360605.1 or (WP_056842609.1 and WP_056842611.1 and WP_056842612.1) | -
XYLabc: D-xylose transport via ABC system | ATP [cytosol] + H2O [cytosol] + D-Xylose [extracellular space] → ADP [cytosol] + H+ [cytosol] + Phosphate [cytosol] + D-Xylose [cytosol] | several | - | WP_056845188.1 and WP_082484729.1 | -
ACTNabc: Acetoin transport via ABC system | R Acetoin [extracellular space] + ATP [cytosol] + H2O [cytosol] → R Acetoin [cytosol] + ADP [cytosol] + H+ [cytosol] + Phosphate [cytosol] | several | - | WP_056843612.1 or (WP_056842306.1 and WP_056843612.1) | -
ACTNabc1: Acetoin efflux  via ABC system | R Acetoin [cytosol] + ATP [cytosol] + H2O [cytosol] → R Acetoin [extracellular space] + ADP [cytosol] + H+ [cytosol] + Phosphate [cytosol] | several | - | WP_056842306.1 and WP_056843612.1 | -
COBALTt5: Cobalt (Co+2) transport via diffusion (extracellular to cytoplasm) | Co2+ [cytosol] ⇌ Co2+ [extracellular space] | several | - | WP_056843602.1 | -
COabc: Cobalt transport via ABC system | ATP [cytosol] + Co2+ [extracellular space] + H2O [cytosol] → ADP [cytosol] + Co2+ [cytosol] + H+ [cytosol] + Phosphate [cytosol] | several | - | WP_056843344.1 or WP_056844073.1 | -
MOBDabc: Molybdate transport via ABC system | ATP [cytosol] + H2O [cytosol] + Molybdate [extracellular space] → ADP [cytosol] + H+ [cytosol] + Molybdate [cytosol] + Phosphate [cytosol] | several | 3.6.3.29 | WP_043189662.1 or WP_056842573.1 | -
MOBDabc_rev: T06232b | ATP [cytosol] + H2O [cytosol] + Molybdate [cytosol] → ADP [cytosol] + H+ [cytosol] + Molybdate [extracellular space] + Phosphate [cytosol] | several | 3.6.3.29 | - | -
ZN2t4: Zinc transport out via antiport | H+ [extracellular space] + Potassium [extracellular space] + Zinc [cytosol] → H+ [cytosol] + Potassium [cytosol] + Zinc [extracellular space] | several | - | WP_056842640.1 | -
ZNabc: Zinc transport via ABC system | ATP [cytosol] + H2O [cytosol] + Zinc [extracellular space] → ADP [cytosol] + H+ [cytosol] + Phosphate [cytosol] + Zinc [cytosol] | several | 3.6.3.5 | WP_056843082.1 or WP_056843344.1 or WP_082223560.1 | -